Transport, periplasmatic in Escherichia coli O104 H4 str Ec11 4987 (part 3 of 6)
Subsystem of AGORA2 Escherichia coli O104 H4 str Ec11 4987, a genome-scale metabolic model of Escherichia coli O104 H4 str Ec11 4987, version 2.01. It holds 1159 reactions.

- cerivastatin-M1-glucuronide [periplasm] + H+ [periplasm] => cerivastatin-M1-glucuronide [cytosol] + H+ [cytosol]. Glucuronate transport in via proton symport cerivastatin-M1-glucuronide, periplasmatic, no gene assigned.
- cerivastatin-M23-glucuronide [extracellular space] <=> cerivastatin-M23-glucuronide [periplasm]. cerivastatin-M23-glucuronide diffusion extracellular to periplasm, no gene assigned.
- cerivastatin-M23-glucuronide [periplasm] + H+ [periplasm] => cerivastatin-M23-glucuronide [cytosol] + H+ [cytosol]. Glucuronate transport in via proton symport cerivastatin-M23-glucuronide, periplasmatic, no gene assigned.
- Cyanate [extracellular space] <=> Cyanate [periplasm]. Cyanate diffusion extracellular to periplasm, no gene assigned.
- Cyanate [periplasm] + H+ [periplasm] => Cyanate [cytosol] + H+ [cytosol]. Cyanate transport via proton symport, periplasmatic, no gene assigned.
- Cytidine [extracellular space] <=> Cytidine [periplasm]. Cytidine diffusion extracellular to periplasm, no gene assigned.
- Cytidine [periplasm] + H+ [periplasm] => Cytidine [cytosol] + H+ [cytosol]. cytidine transport in via proton symport, periplasmatic, no gene assigned.
- Cytidine [periplasm] + Sodium [periplasm] => Cytidine [cytosol] + Sodium [cytosol]. Cytidine Transport in via Sodium Symport, periplasmatic, no gene assigned.
- Clonazepam [extracellular space] <=> Clonazepam [periplasm]. Clonazepam diffusion extracellular to periplasm, no gene assigned.
- Deaminated Amiodarone Glucuronide (M14) [extracellular space] <=> Deaminated Amiodarone Glucuronide (M14) [periplasm]. Deaminated Amiodarone Glucuronide (M14) diffusion extracellular to periplasm, no gene assigned.
- Deaminated Amiodarone Glucuronide (M14) [periplasm] + H+ [periplasm] => Deaminated Amiodarone Glucuronide (M14) [cytosol] + H+ [cytosol]. Glucuronate transport in via proton symport Deaminated Amiodarone Glucuronide (M14), periplasmatic, no gene assigned.
- Deaminated Amiodarone (M5) [cytosol] => Deaminated Amiodarone (M5) [periplasm]. beta-glucuronidase reaction product export Deaminated Amiodarone (M5), periplasmatic, no gene assigned.
- Deaminated Amiodarone (M5) [extracellular space] <=> Deaminated Amiodarone (M5) [periplasm]. Deaminated Amiodarone (M5) diffusion extracellular to periplasm, no gene assigned.
- 2-deoxyadenosine [extracellular space] <=> 2-deoxyadenosine [periplasm]. 2-deoxyadenosine diffusion extracellular to periplasm, no gene assigned.
- 2-deoxyadenosine [periplasm] + H+ [periplasm] <=> 2-deoxyadenosine [cytosol] + H+ [cytosol]. deoxyadenosine transport in via proton symport reversible, periplasmatic, no gene assigned.
- Diclofenac Acyl Glucuronide [extracellular space] <=> Diclofenac Acyl Glucuronide [periplasm]. Diclofenac Acyl Glucuronide diffusion extracellular to periplasm, no gene assigned.
- Diclofenac Acyl Glucuronide [periplasm] + H+ [periplasm] => Diclofenac Acyl Glucuronide [cytosol] + H+ [cytosol]. Glucuronate transport in via proton symport Diclofenac Acyl Glucuronide, periplasmatic, no gene assigned.
- Diclofenac [cytosol] => Diclofenac [periplasm]. beta-glucuronidase reaction product export Diclofenac, periplasmatic, no gene assigned.
- Diclofenac [extracellular space] <=> Diclofenac [periplasm]. Diclofenac diffusion extracellular to periplasm, no gene assigned.
- deoxycholic acid [extracellular space] <=> deoxycholic acid [periplasm]. deoxycholic acid diffusion extracellular to periplasm, no gene assigned.
- Deoxycytidine [extracellular space] <=> Deoxycytidine [periplasm]. Deoxycytidine diffusion extracellular to periplasm, no gene assigned.
- Deoxycytidine [periplasm] + H+ [periplasm] <=> Deoxycytidine [cytosol] + H+ [cytosol]. deoxycytidine transport in via proton symport reversible, periplasmatic, no gene assigned.
- Di-N-Desethylamiodarone Glucuronide Conjugate (DDEA_Glc) [extracellular space] <=> Di-N-Desethylamiodarone Glucuronide Conjugate (DDEA_Glc) [periplasm]. Di-N-Desethylamiodarone Glucuronide Conjugate (DDEA_Glc)  diffusion extracellular to periplasm, no gene assigned.
- Di-N-Desethylamiodarone Glucuronide Conjugate (DDEA_Glc) [periplasm] + H+ [periplasm] => Di-N-Desethylamiodarone Glucuronide Conjugate (DDEA_Glc) [cytosol] + H+ [cytosol]. Glucuronate transport in via proton symport Di-N-Desethylamiodarone Glucuronide Conjugate (DDEA_Glc), periplasmatic, no gene assigned.
- Di-N-Desethylamiodarone (DDEA) [cytosol] => Di-N-Desethylamiodarone (DDEA) [periplasm]. beta-glucuronidase reaction product export Di-N-Desethylamiodarone (DDEA), periplasmatic, no gene assigned.
- Di-N-Desethylamiodarone (DDEA) [extracellular space] <=> Di-N-Desethylamiodarone (DDEA) [periplasm]. Di-N-Desethylamiodarone (DDEA)  diffusion extracellular to periplasm, no gene assigned.
- Desmethylastemozole Glucuronide [extracellular space] <=> Desmethylastemozole Glucuronide [periplasm]. Desmethylastemozole Glucuronide diffusion extracellular to periplasm, no gene assigned.
- Desmethylastemozole Glucuronide [periplasm] + H+ [periplasm] => Desmethylastemozole Glucuronide [cytosol] + H+ [cytosol]. Glucuronate transport in via proton symport Desmethylastemozole Glucuronide, periplasmatic, no gene assigned.
- Desmethylastemizole [cytosol] => Desmethylastemizole [periplasm]. beta-glucuronidase reaction product export Desmethylastemizole, periplasmatic, no gene assigned.
- Desmethylastemizole [extracellular space] <=> Desmethylastemizole [periplasm]. Desmethylastemizole diffusion extracellular to periplasm, no gene assigned.
- Gemcitabine [extracellular space] <=> Gemcitabine [periplasm]. Gemcitabine diffusion extracellular to periplasm, no gene assigned.
- Gemcitabine + H2O + H+ => 2,2-Difluorodeoxyuridine + Ammonium in the periplasm. Cytidine Deaminase (Gemcitabine), periplasmatic, no gene assigned.
- 2,2-Difluorodeoxyuridine [extracellular space] <=> 2,2-Difluorodeoxyuridine [periplasm]. 2,2-Difluorodeoxyuridine diffusion extracellular to periplasm, no gene assigned.
- glycochenodeoxycholate [extracellular space] <=> glycochenodeoxycholate [periplasm]. glycochenodeoxycholate diffusion extracellular to periplasm, no gene assigned.
- Deoxyguanosine [extracellular space] <=> Deoxyguanosine [periplasm]. Deoxyguanosine diffusion extracellular to periplasm, no gene assigned.
- Deoxyguanosine [periplasm] + H+ [periplasm] => Deoxyguanosine [cytosol] + H+ [cytosol]. deoxyguanosine transport in via proton symport, periplasmatic, no gene assigned.
- 5,6-Dihydro-5-fluorouracil [extracellular space] <=> 5,6-Dihydro-5-fluorouracil [periplasm]. 5,6-Dihydro-5-fluorouracil diffusion extracellular to periplasm, no gene assigned.
- 5,6-Dihydro-5-fluorouracil [periplasm] <=> 5,6-Dihydro-5-fluorouracil [cytosol]. 5,6-Dihydro 5-Fluoro Uracil Transport via Faciliated Diffusion, periplasmatic, no gene assigned.
- 2,3-dihydroxicinnamic acid [extracellular space] <=> 2,3-dihydroxicinnamic acid [periplasm]. 2,3-dihydroxicinnamic acid diffusion extracellular to periplasm, no gene assigned.
- 2,3-dihydroxicinnamic acid [periplasm] + H+ [periplasm] <=> 2,3-dihydroxicinnamic acid [cytosol] + H+ [cytosol]. 2,3-dihydroxicinnamic acid transport in via proton symport reversible, periplasmatic, no gene assigned.
- 3-(2,3-Dihydroxyphenyl)propanoate [extracellular space] <=> 3-(2,3-Dihydroxyphenyl)propanoate [periplasm]. 3-(2,3-Dihydroxyphenyl)propanoate diffusion extracellular to periplasm, no gene assigned.
- 3-(2,3-Dihydroxyphenyl)propanoate [periplasm] + H+ [periplasm] <=> 3-(2,3-Dihydroxyphenyl)propanoate [cytosol] + H+ [cytosol]. 3-(2,3-Dihydroxyphenyl)propanoate transport in via proton symport reversible, periplasmatic, no gene assigned.
- Digoxin 16-Glucuronide [extracellular space] <=> Digoxin 16-Glucuronide [periplasm]. Digoxin 16-Glucuronide diffusion extracellular to periplasm, no gene assigned.
- Digoxin 16-Glucuronide [periplasm] + H+ [periplasm] => Digoxin 16-Glucuronide [cytosol] + H+ [cytosol]. Glucuronate transport in via proton symport Digoxin 16-Glucuronide, periplasmatic, no gene assigned.
- Digoxin [cytosol] => Digoxin [periplasm]. beta-glucuronidase reaction product export Digoxin, periplasmatic, no gene assigned.
- Digoxin [extracellular space] <=> Digoxin [periplasm]. Digoxin diffusion extracellular to periplasm, no gene assigned.
- Deoxyinosine [extracellular space] <=> Deoxyinosine [periplasm]. Deoxyinosine diffusion extracellular to periplasm, no gene assigned.
- Deoxyinosine [periplasm] + H+ [periplasm] => Deoxyinosine [cytosol] + H+ [cytosol]. deoxyinosine transport in via proton symport, periplasmatic, no gene assigned.
- Deleobuvir Glucuronide [extracellular space] <=> Deleobuvir Glucuronide [periplasm]. Deleobuvir Glucuronide diffusion extracellular to periplasm, no gene assigned.
- Deleobuvir Glucuronide [periplasm] + H+ [periplasm] => Deleobuvir Glucuronide [cytosol] + H+ [cytosol]. Glucuronate transport in via proton symport Deleobuvir Glucuronide, periplasmatic, no gene assigned.
- Deleobuvir [cytosol] => Deleobuvir [periplasm]. beta-glucuronidase reaction product export Deleobuvir, periplasmatic, no gene assigned.
- Deleobuvir [extracellular space] <=> Deleobuvir [periplasm]. Deleobuvir diffusion extracellular to periplasm, no gene assigned.
- Dimethylamine [extracellular space] <=> Dimethylamine [periplasm]. Dimethylamine diffusion extracellular to periplasm, no gene assigned.
- Dimethylamine [periplasm] + H+ [periplasm] <=> Dimethylamine [cytosol] + H+ [cytosol]. Dimethylamine transport via proton symport, reversible, periplasmatic, no gene assigned.
- Dimethyl sulfoxide [extracellular space] <=> Dimethyl sulfoxide [periplasm]. Dimethyl sulfoxide diffusion extracellular to periplasm, no gene assigned.
- Dimethyl sulfide [extracellular space] <=> Dimethyl sulfide [periplasm]. Dimethyl sulfide diffusion extracellular to periplasm, no gene assigned.
- 5-O-Desmethyl Donepezil [cytosol] => 5-O-Desmethyl Donepezil [periplasm]. beta-glucuronidase reaction product export 5-O-Desmethyl Donepezil, periplasmatic, no gene assigned.
- 5-O-Desmethyl Donepezil [extracellular space] <=> 5-O-Desmethyl Donepezil [periplasm]. 5-O-Desmethyl Donepezil diffusion extracellular to periplasm, no gene assigned.
- 6-O-Desmethyldonepezil [cytosol] => 6-O-Desmethyldonepezil [periplasm]. beta-glucuronidase reaction product export 6-O-Desmethyldonepezil, periplasmatic, no gene assigned.
- 6-O-Desmethyldonepezil [extracellular space] <=> 6-O-Desmethyldonepezil [periplasm]. 6-O-Desmethyldonepezil diffusion extracellular to periplasm, no gene assigned.
- Donepezil Metabolite M11 [extracellular space] <=> Donepezil Metabolite M11 [periplasm]. Donepezil Metabolite M11 diffusion extracellular to periplasm, no gene assigned.
- Donepezil Metabolite M11 [periplasm] + H+ [periplasm] => Donepezil Metabolite M11 [cytosol] + H+ [cytosol]. Glucuronate transport in via proton symport Donepezil Metabolite M11, periplasmatic, no gene assigned.
- Donepezil Metabolite M12 [extracellular space] <=> Donepezil Metabolite M12 [periplasm]. Donepezil Metabolite M12 diffusion extracellular to periplasm, no gene assigned.
- Donepezil Metabolite M12 [periplasm] + H+ [periplasm] => Donepezil Metabolite M12 [cytosol] + H+ [cytosol]. Glucuronate transport in via proton symport Donepezil Metabolite M12, periplasmatic, no gene assigned.
- Donepezil Metabolite M13 [extracellular space] <=> Donepezil Metabolite M13 [periplasm]. Donepezil Metabolite M13 diffusion extracellular to periplasm, no gene assigned.
- Donepezil Metabolite M13 [periplasm] + H+ [periplasm] => Donepezil Metabolite M13 [cytosol] + H+ [cytosol]. Glucuronate transport in via proton symport Donepezil Metabolite M13, periplasmatic, no gene assigned.
- Donepezil Metabolite M14 [extracellular space] <=> Donepezil Metabolite M14 [periplasm]. Donepezil Metabolite M14 diffusion extracellular to periplasm, no gene assigned.
- Donepezil Metabolite M14 [periplasm] + H+ [periplasm] => Donepezil Metabolite M14 [cytosol] + H+ [cytosol]. Glucuronate transport in via proton symport Donepezil Metabolite M14, periplasmatic, no gene assigned.
- Donepezil Metabolite M9 [cytosol] => Donepezil Metabolite M9 [periplasm]. beta-glucuronidase reaction product export Donepezil Metabolite M9, periplasmatic, no gene assigned.
- Donepezil Metabolite M9 [extracellular space] <=> Donepezil Metabolite M9 [periplasm]. Donepezil Metabolite M9 diffusion extracellular to periplasm, no gene assigned.
- Etravarine Dihydroxylated Glucuronide [extracellular space] <=> Etravarine Dihydroxylated Glucuronide [periplasm]. Etravarine Dihydroxylated Glucuronide diffusion extracellular to periplasm, no gene assigned.
- Etravarine Dihydroxylated Glucuronide [periplasm] + H+ [periplasm] => Etravarine Dihydroxylated Glucuronide [cytosol] + H+ [cytosol]. Glucuronate transport in via proton symport Etravarine Dihydroxylated Glucuronide, periplasmatic, no gene assigned.
- Etravarine Dihydroxylated (M4, M5, M6) [cytosol] => Etravarine Dihydroxylated (M4, M5, M6) [periplasm]. beta-glucuronidase reaction product export Etravarine Dihydroxylated (M4  M5  M6), periplasmatic, no gene assigned.
- Etravarine Dihydroxylated (M4, M5, M6) [extracellular space] <=> Etravarine Dihydroxylated (M4, M5, M6) [periplasm]. Etravarine Dihydroxylated (M4, M5, M6) diffusion extracellular to periplasm, no gene assigned.
- Dihydroxyvoriconazole Glucuronide [extracellular space] <=> Dihydroxyvoriconazole Glucuronide [periplasm]. Dihydroxyvoriconazole Glucuronide diffusion extracellular to periplasm, no gene assigned.
- Dihydroxyvoriconazole Glucuronide [periplasm] + H+ [periplasm] => Dihydroxyvoriconazole Glucuronide [cytosol] + H+ [cytosol]. Glucuronate transport in via proton symport Dihydroxyvoriconazole Glucuronide, periplasmatic, no gene assigned.
- Dihydroxyvoriconazole [cytosol] => Dihydroxyvoriconazole [periplasm]. beta-glucuronidase reaction product export Dihydroxyvoriconazole, periplasmatic, no gene assigned.
- Dihydroxyvoriconazole [extracellular space] <=> Dihydroxyvoriconazole [periplasm]. Dihydroxyvoriconazole diffusion extracellular to periplasm, no gene assigned.
- 2-deoxy-D-ribose [extracellular space] <=> 2-deoxy-D-ribose [periplasm]. 2-deoxy-D-ribose diffusion extracellular to periplasm, no gene assigned.
- ATP [cytosol] + 2-deoxy-D-ribose [periplasm] + H2O [cytosol] => ADP [cytosol] + 2-deoxy-D-ribose [cytosol] + H+ [cytosol] + phosphate [cytosol]. Deoxyribose transport via ABC system, periplasmatic, no gene assigned.
- Deoxyuridine [extracellular space] <=> Deoxyuridine [periplasm]. Deoxyuridine diffusion extracellular to periplasm, no gene assigned.
- Deoxyuridine [periplasm] + H+ [periplasm] => Deoxyuridine [cytosol] + H+ [cytosol]. deoxyuridine transport in via proton symport, periplasmatic, no gene assigned.
- Dextrorphan O-Glucuronide [extracellular space] <=> Dextrorphan O-Glucuronide [periplasm]. Dextrorphan O-Glucuronide diffusion extracellular to periplasm, no gene assigned.
- Dextrorphan O-Glucuronide [periplasm] + H+ [periplasm] => Dextrorphan O-Glucuronide [cytosol] + H+ [cytosol]. Glucuronate transport in via proton symport Dextrorphan O-Glucuronide, periplasmatic, no gene assigned.
- Dextrorphan [cytosol] => Dextrorphan [periplasm]. beta-glucuronidase reaction product export Dextrorphan, periplasmatic, no gene assigned.
- Dextrorphan [extracellular space] <=> Dextrorphan [periplasm]. Dextrorphan diffusion extracellular to periplasm, no gene assigned.
- Efavirenz Glucuronide [extracellular space] <=> Efavirenz Glucuronide [periplasm]. Efavirenz Glucuronide diffusion extracellular to periplasm, no gene assigned.
- Efavirenz Glucuronide [periplasm] + H+ [periplasm] => Efavirenz Glucuronide [cytosol] + H+ [cytosol]. Glucuronate transport in via proton symport Efavirenz Glucuronide, periplasmatic, no gene assigned.
- Efavirenz [cytosol] => Efavirenz [periplasm]. beta-glucuronidase reaction product export Efavirenz, periplasmatic, no gene assigned.
- Efavirenz [extracellular space] <=> Efavirenz [periplasm]. Efavirenz diffusion extracellular to periplasm, no gene assigned.
- Eltrombopag Glucuronide (M2) [extracellular space] <=> Eltrombopag Glucuronide (M2) [periplasm]. Eltrombopag Glucuronide (M2) diffusion extracellular to periplasm, no gene assigned.
- Eltrombopag Glucuronide (M2) [periplasm] + H+ [periplasm] => Eltrombopag Glucuronide (M2) [cytosol] + H+ [cytosol]. Glucuronate transport in via proton symport Eltrombopag Glucuronide (M2), periplasmatic, no gene assigned.
- Eltrombopag M3 (Glucuronide Conjugate) [extracellular space] <=> Eltrombopag M3 (Glucuronide Conjugate) [periplasm]. Eltrombopag M3 (Glucuronide Conjugate) diffusion extracellular to periplasm, no gene assigned.
- Eltrombopag M3 (Glucuronide Conjugate) [periplasm] + H+ [periplasm] => Eltrombopag M3 (Glucuronide Conjugate) [cytosol] + H+ [cytosol]. Glucuronate transport in via proton symport Eltrombopag M3 (Glucuronide Conjugate), periplasmatic, no gene assigned.
- Eltrombopag M4 (Glucuronide Conjugate) [extracellular space] <=> Eltrombopag M4 (Glucuronide Conjugate) [periplasm]. Eltrombopag M4 (Glucuronide Conjugate) diffusion extracellular to periplasm, no gene assigned.
- Eltrombopag M4 (Glucuronide Conjugate) [periplasm] + H+ [periplasm] => Eltrombopag M4 (Glucuronide Conjugate) [cytosol] + H+ [cytosol]. Glucuronate transport in via proton symport Eltrombopag M4 (Glucuronide Conjugate), periplasmatic, no gene assigned.
- Eltrombopag [cytosol] => Eltrombopag [periplasm]. beta-glucuronidase reaction product export Eltrombopag, periplasmatic, no gene assigned.
- Eltrombopag [extracellular space] <=> Eltrombopag [periplasm]. Eltrombopag diffusion extracellular to periplasm, no gene assigned.
- 17beta-estradiol 3-glucosiduronic acid [extracellular space] <=> 17beta-estradiol 3-glucosiduronic acid [periplasm]. 17beta-estradiol 3-glucosiduronic acid diffusion extracellular to periplasm, no gene assigned.
- 17beta-estradiol 3-glucosiduronic acid [periplasm] + H+ [periplasm] => 17beta-estradiol 3-glucosiduronic acid [cytosol] + H+ [cytosol]. Glucuronate transport in via proton symport estradiol-17-glucuronide, periplasmatic, no gene assigned.
- Estradiol c [cytosol] => Estradiol c [periplasm]. beta-glucuronidase reaction product export estradiol, periplasmatic, no gene assigned.
- Estradiol c [extracellular space] <=> Estradiol c [periplasm]. estradiol diffusion extracellular to periplasm, no gene assigned.
- 16-Glucuronide-estriol [extracellular space] <=> 16-Glucuronide-estriol [periplasm]. 16-Glucuronide-estriol diffusion extracellular to periplasm, no gene assigned.
- 16-Glucuronide-estriol [periplasm] + H+ [periplasm] => 16-Glucuronide-estriol [cytosol] + H+ [cytosol]. Glucuronate transport in via proton symport estriol-16-glucuronide, periplasmatic, no gene assigned.
- Estriol c [cytosol] => Estriol c [periplasm]. beta-glucuronidase reaction product export estriol, periplasmatic, no gene assigned.
- Estriol c [extracellular space] <=> Estriol c [periplasm]. estriol diffusion extracellular to periplasm, no gene assigned.
- estrone 3-glucosiduronic acid [extracellular space] <=> estrone 3-glucosiduronic acid [periplasm]. estrone 3-glucosiduronic acid diffusion extracellular to periplasm, no gene assigned.
- estrone 3-glucosiduronic acid [periplasm] + H+ [periplasm] => estrone 3-glucosiduronic acid [cytosol] + H+ [cytosol]. Glucuronate transport in via proton symport Estrone-3-glucuronide, periplasmatic, no gene assigned.
- Estrone cytosol [extracellular space] <=> Estrone cytosol [periplasm]. estrone diffusion extracellular to periplasm, no gene assigned.
- Estrone cytosol [cytosol] => Estrone cytosol [periplasm]. beta-glucuronidase reaction product export estrone, periplasmatic, no gene assigned.
- Ethanolamine [extracellular space] <=> Ethanolamine [periplasm]. etha[c] diffusion extracellular to periplasm, no gene assigned.
- Ethanolamine [periplasm] + H+ [periplasm] => Ethanolamine [cytosol] + H+ [cytosol]. Ethanolamine transport in via proton symport, periplasmatic, no gene assigned.
- ethanesulfonate [extracellular space] <=> ethanesulfonate [periplasm]. ethanesulfonate diffusion extracellular to periplasm, no gene assigned.
- ATP [cytosol] + ethanesulfonate [periplasm] + H2O [cytosol] => ADP [cytosol] + ethanesulfonate [cytosol] + H+ [cytosol] + phosphate [cytosol]. ethanesulfonate transport via ABC system, periplasmatic, no gene assigned.
- Ethanol [extracellular space] <=> Ethanol [periplasm]. ethanol diffusion extracellular to periplasm, no gene assigned.
- Ethanol [periplasm] + H+ [periplasm] <=> Ethanol [cytosol] + H+ [cytosol]. ethanol reversible transport via proton symport, periplasmatic, no gene assigned.
- Ezetimibe Glucuronide [extracellular space] <=> Ezetimibe Glucuronide [periplasm]. Ezetimibe Glucuronide diffusion extracellular to periplasm, no gene assigned.
- Ezetimibe Glucuronide [periplasm] + H+ [periplasm] => Ezetimibe Glucuronide [cytosol] + H+ [cytosol]. Glucuronate transport in via proton symport Ezetimibe Glucuronide, periplasmatic, no gene assigned.
- Ezetimibe [cytosol] => Ezetimibe [periplasm]. beta-glucuronidase reaction product export Ezetimibe, periplasmatic, no gene assigned.
- Ezetimibe [extracellular space] <=> Ezetimibe [periplasm]. Ezetimibe diffusion extracellular to periplasm, no gene assigned.
- formaldehyde [extracellular space] <=> formaldehyde [periplasm]. formaldehyde diffusion extracellular to periplasm, no gene assigned.
- formaldehyde [periplasm] <=> formaldehyde [cytosol]. Free Diffusion, periplasmatic, no gene assigned.
- 5-Fluorocytosine [extracellular space] <=> 5-Fluorocytosine [periplasm]. 5-Fluorocytosine diffusion extracellular to periplasm, no gene assigned.
- 5-Fluorocytosine [periplasm] <=> 5-Fluorocytosine [cytosol]. 5-fluorocytosine transport via Faciliated Diffusion, periplasmatic, no gene assigned.
- Fe2+ [extracellular space] <=> Fe2+ [periplasm]. Fe2+ diffusion extracellular to periplasm, no gene assigned.
- ATP [cytosol] + Fe2+ [periplasm] + H2O [cytosol] => ADP [cytosol] + Fe2+ [cytosol] + H+ [cytosol] + phosphate [cytosol]. iron (II) transport via ABC system, periplasmatic, no gene assigned.
- Fe3+ [extracellular space] <=> Fe3+ [periplasm]. Fe3+ diffusion extracellular to periplasm, no gene assigned.
- ATP [cytosol] + Fe3+ [periplasm] + H2O [cytosol] => ADP [cytosol] + Fe3+ [cytosol] + H+ [cytosol] + phosphate [cytosol]. iron (III) transport via ABC system, periplasmatic (EC 3.6.3.30), no gene assigned.
- Fe3+ [periplasm] => Fe3+ [cytosol]. iron III transport, periplasmatic, no gene assigned.
- Ferrichrome [extracellular space] <=> Ferrichrome [periplasm]. Ferrichrome diffusion extracellular to periplasm, no gene assigned.
- ATP [cytosol] + Ferrichrome [periplasm] + H2O [cytosol] => ADP [cytosol] + Ferrichrome [cytosol] + H+ [cytosol] + phosphate [cytosol]. Ferrichrome transport via ABC module, periplasmatic (EC 3.6.3.34), no gene assigned.
- Folate [cytosol] => Folate [periplasm]. Folate secretion, periplasmatic, no gene assigned.
- Folate [extracellular space] <=> Folate [periplasm]. Folate diffusion extracellular to periplasm, no gene assigned.
- Formate [extracellular space] <=> Formate [periplasm]. Formate diffusion extracellular to periplasm, no gene assigned.
- Formate [periplasm] + H+ [periplasm] <=> Formate [cytosol] + H+ [cytosol]. formate transport in via proton symport, periplasmatic, no gene assigned.
- D-Fructuronate [extracellular space] <=> D-Fructuronate [periplasm]. D-Fructuronate diffusion extracellular to periplasm, no gene assigned.
- D-Fructuronate [periplasm] + H+ [periplasm] <=> D-Fructuronate [cytosol] + H+ [cytosol]. D-fructuronate transport via proton symport, reversible, periplasmatic, no gene assigned.
- D-Fructose [extracellular space] <=> D-Fructose [periplasm]. D-Fructose diffusion extracellular to periplasm, no gene assigned.
- D-Fructose [periplasm] + Phosphoenolpyruvate [cytosol] => D-Fructose 1-phosphate [cytosol] + Pyruvate [cytosol]. D-fructose transport via PEP:Pyr PTS, periplasmatic, no gene assigned.
- L-Fucose 1-phosphate [extracellular space] <=> L-Fucose 1-phosphate [periplasm]. L-Fucose 1-phosphate diffusion extracellular to periplasm, no gene assigned.
- L-Fucose 1-phosphate [periplasm] + 2 phosphate [cytosol] <=> L-Fucose 1-phosphate [cytosol] + 2 phosphate [periplasm]. Fucose 1-phosphate transport via phosphate antiport, periplasmatic, no gene assigned.
- Fumarate [extracellular space] <=> Fumarate [periplasm]. Fumarate diffusion extracellular to periplasm, no gene assigned.
- Fumarate [periplasm] + 2 H+ [periplasm] => Fumarate [cytosol] + 2 H+ [cytosol]. Fumarate transport via proton symport (2 H), periplasmatic, no gene assigned.
- Fumarate [cytosol] <=> Fumarate [periplasm]. Fumarate transport via diffusion, periplasmatic, no gene assigned.
- Fumarate [periplasm] + H+ [periplasm] => Fumarate [cytosol] + H+ [cytosol]. fumarate irreversible transport via symport, periplasmatic, no gene assigned.
- fluvstatin-glucuronide [extracellular space] <=> fluvstatin-glucuronide [periplasm]. fluvstatin-glucuronide diffusion extracellular to periplasm, no gene assigned.
- fluvstatin-glucuronide [periplasm] + H+ [periplasm] => fluvstatin-glucuronide [cytosol] + H+ [cytosol]. Glucuronate transport in via proton symport fluvstatin-glucuronide, periplasmatic, no gene assigned.
- des-isopropyl-dihydro-fluvastatin-tetranor-glucuronide [extracellular space] <=> des-isopropyl-dihydro-fluvastatin-tetranor-glucuronide [periplasm]. des-isopropyl-dihydro-fluvastatin-tetranor-glucuronide diffusion extracellular to periplasm, no gene assigned.
- des-isopropyl-dihydro-fluvastatin-tetranor-glucuronide [periplasm] + H+ [periplasm] => des-isopropyl-dihydro-fluvastatin-tetranor-glucuronide [cytosol] + H+ [cytosol]. Glucuronate transport in via proton symport des-isopropyl-dihydro-fluvastatin-tetranor-glucuronide, periplasmatic, no gene assigned.
- des-isopropyl-dihydro-fluvastatin-tetranor [cytosol] => des-isopropyl-dihydro-fluvastatin-tetranor [periplasm]. beta-glucuronidase reaction product export des-isopropyl-dihydro-fluvastatin-tetranor, periplasmatic, no gene assigned.
- des-isopropyl-dihydro-fluvastatin-tetranor [extracellular space] <=> des-isopropyl-dihydro-fluvastatin-tetranor [periplasm]. des-isopropyl-dihydro-fluvastatin-tetranor diffusion extracellular to periplasm, no gene assigned.
- fluvastatin [cytosol] => fluvastatin [periplasm]. beta-glucuronidase reaction product export fluvastatin, periplasmatic, no gene assigned.
- fluvastatin [extracellular space] <=> fluvastatin [periplasm]. fluvastatin diffusion extracellular to periplasm, no gene assigned.
- D-Glucose 6-phosphate [extracellular space] <=> D-Glucose 6-phosphate [periplasm]. D-Glucose 6-phosphate diffusion extracellular to periplasm, no gene assigned.
- D-Glucose 6-phosphate [periplasm] + 2 phosphate [cytosol] => D-Glucose 6-phosphate [cytosol] + 2 phosphate [periplasm]. Glucose-6-phosphate transport via phosphate antiport, periplasmatic, no gene assigned.
- D-Galactonate [extracellular space] <=> D-Galactonate [periplasm]. D-Galactonate diffusion extracellular to periplasm, no gene assigned.
- D-Galactonate [periplasm] + H+ [periplasm] <=> D-Galactonate [cytosol] + H+ [cytosol]. D-galactonate transport via proton symport, reversible, periplasmatic, no gene assigned.
- D-Galactarate [extracellular space] <=> D-Galactarate [periplasm]. D-Galactarate diffusion extracellular to periplasm, no gene assigned.
- D-Galactarate [periplasm] + H+ [periplasm] <=> D-Galactarate [cytosol] + H+ [cytosol]. galactarate transport in via proton symport, periplasmatic, no gene assigned.
- galactitol [extracellular space] <=> galactitol [periplasm]. galactitol diffusion extracellular to periplasm, no gene assigned.
- galactitol [periplasm] + Phosphoenolpyruvate [cytosol] => Galactitol 1-phosphate [cytosol] + Pyruvate [cytosol]. Galactitol transport via PEP:Pyr PTS, periplasmatic, no gene assigned.
- D-Galacturonate [cytosol] + H+ [cytosol] <=> D-Galacturonate [periplasm] + H+ [periplasm]. galacturonate transport in via proton symport, periplasmatic, no gene assigned.
- D-Galacturonate [extracellular space] <=> D-Galacturonate [periplasm]. D-Galacturonate diffusion extracellular to periplasm, no gene assigned.
- D-Galactose [extracellular space] <=> D-Galactose [periplasm]. D-Galactose diffusion extracellular to periplasm, no gene assigned.
- ATP [cytosol] + D-Galactose [periplasm] + H2O [cytosol] => ADP [cytosol] + D-Galactose [cytosol] + H+ [cytosol] + phosphate [cytosol]. D-galactose transport via ABC system, periplasmatic (EC 3.6.3.17), no gene assigned.
- D-Galactose [periplasm] <=> D-Galactose [cytosol]. Galactose Transport (Uniport), periplasmatic, no gene assigned.
- D-Galactose [periplasm] + 2 H+ [periplasm] => D-Galactose [cytosol] + 2 H+ [cytosol]. D-Galactose Transport via Proton Symport, periplasmatic, no gene assigned.
- D-Glucosamine [extracellular space] <=> D-Glucosamine [periplasm]. D-Glucosamine diffusion extracellular to periplasm, no gene assigned.
- D-Glucosamine [periplasm] + Phosphoenolpyruvate [cytosol] => D-Glucosamine 6-phosphate [cytosol] + Pyruvate [cytosol]. D-glucosamine transport via PEP:Pyr PTS, periplasmatic, no gene assigned.
- gamma-butyrobetaine [cytosol] => gamma-butyrobetaine [periplasm]. gamma-butyrobetaine transport, periplasmatic, no gene assigned.
- glycocholate [extracellular space] <=> glycocholate [periplasm]. Glycocholate diffusion extracellular to periplasm, no gene assigned.
- glucuronide-conjugate of 3-methoxy-acetaminophen [extracellular space] <=> glucuronide-conjugate of 3-methoxy-acetaminophen [periplasm]. glucuronide-conjugate of 3-methoxy-acetaminophen diffusion extracellular to periplasm, no gene assigned.
- glucuronide-conjugate of 3-methoxy-acetaminophen [periplasm] + H+ [periplasm] => glucuronide-conjugate of 3-methoxy-acetaminophen [cytosol] + H+ [cytosol]. Glucuronate transport in via proton symport glucuronide-conjugate of 3-methoxy-acetaminophen, periplasmatic, no gene assigned.
- D-gluconate [extracellular space] <=> D-gluconate [periplasm]. D-gluconate diffusion extracellular to periplasm, no gene assigned.
- D-gluconate [periplasm] + H+ [periplasm] <=> D-gluconate [cytosol] + H+ [cytosol]. D-gluconate transport via proton symport, reversible, periplasmatic, no gene assigned.
- D-glucarate(2-) [extracellular space] <=> D-glucarate(2-) [periplasm]. D-glucarate(2-) diffusion extracellular to periplasm, no gene assigned.
- D-glucarate(2-) [periplasm] + H+ [periplasm] <=> D-glucarate(2-) [cytosol] + H+ [cytosol]. glucarate transport in via proton symport, periplasmatic, no gene assigned.
- D-glucuronate [extracellular space] <=> D-glucuronate [periplasm]. D-glucuronate diffusion extracellular to periplasm, no gene assigned.
- D-glucuronate [periplasm] + H+ [periplasm] <=> D-glucuronate [cytosol] + H+ [cytosol]. glucuronate transport in via proton symport, periplasmatic, no gene assigned.
- D-glucose [extracellular space] <=> D-glucose [periplasm]. D-glucose diffusion extracellular to periplasm, no gene assigned.
- ATP [cytosol] + D-glucose [periplasm] + H2O [cytosol] => ADP [cytosol] + D-glucose [cytosol] + H+ [cytosol] + phosphate [cytosol]. D-glucose transport via ABC system, periplasmatic (EC 3.6.3.17), no gene assigned.
- D-glucose [periplasm] + Phosphoenolpyruvate [cytosol] => D-Glucose 6-phosphate [cytosol] + Pyruvate [cytosol]. D-glucose transport via PEP:Pyr PTS, periplasmatic, no gene assigned.
- D-glucose [periplasm] + H+ [periplasm] => D-glucose [cytosol] + H+ [cytosol]. D-glucose transport in via proton symport, periplasmatic, no gene assigned.
- L-glutamine [extracellular space] <=> L-glutamine [periplasm]. L-glutamine diffusion extracellular to periplasm, no gene assigned.
- ATP [cytosol] + L-glutamine [periplasm] + H2O [cytosol] => ADP [cytosol] + L-glutamine [cytosol] + H+ [cytosol] + phosphate [cytosol]. L-glutamine transport via ABC system, periplasmatic (EC 3.6.3.21), no gene assigned.
- L-glutamine [periplasm] + H+ [periplasm] <=> L-glutamine [cytosol] + H+ [cytosol]. L-glutamine reversible transport via proton symport, periplasmatic, no gene assigned.
- Galantamine Glucuronide [extracellular space] <=> Galantamine Glucuronide [periplasm]. Galantamine Glucuronide diffusion extracellular to periplasm, no gene assigned.
- Galantamine Glucuronide [periplasm] + H+ [periplasm] => Galantamine Glucuronide [cytosol] + H+ [cytosol]. Glucuronate transport in via proton symport Galantamine Glucuronide, periplasmatic, no gene assigned.
- Galantamine [cytosol] => Galantamine [periplasm]. beta-glucuronidase reaction product export Galantamine, periplasmatic, no gene assigned.
- Galantamine [extracellular space] <=> Galantamine [periplasm]. Galantamine diffusion extracellular to periplasm, no gene assigned.
- L-glutamate [extracellular space] <=> L-glutamate [periplasm]. L-glutamate diffusion extracellular to periplasm, no gene assigned.
- ATP [cytosol] + L-glutamate [periplasm] + H2O [cytosol] => ADP [cytosol] + L-glutamate [cytosol] + H+ [cytosol] + phosphate [cytosol]. L-glutamate transport via ABC system, periplasmatic (EC 3.6.3.21), no gene assigned.
- L-glutamate [periplasm] + H+ [periplasm] => L-glutamate [cytosol] + H+ [cytosol]. L-glutamate transport in via proton symport, periplasmatic, no gene assigned.
- L-glutamate [periplasm] + Sodium [periplasm] => L-glutamate [cytosol] + Sodium [cytosol]. Major Facilitator (Mfs) Tcdb:2.A.18.6.3, periplasmatic, no gene assigned.
- Glycyl-L-asparagine [extracellular space] <=> Glycyl-L-asparagine [periplasm]. Glycyl-L-asparagine diffusion extracellular to periplasm, no gene assigned.
- ATP [cytosol] + Glycyl-L-asparagine [periplasm] + H2O [cytosol] => ADP [cytosol] + Glycyl-L-asparagine [cytosol] + H+ [cytosol] + phosphate [cytosol]. Glycyl-L-asparagine transport via ABC system, periplasmatic, no gene assigned.
- Glycyl-L-aspartate [extracellular space] <=> Glycyl-L-aspartate [periplasm]. Glycyl-L-aspartate diffusion extracellular to periplasm, no gene assigned.
- ATP [cytosol] + Glycyl-L-aspartate [periplasm] + H2O [cytosol] => ADP [cytosol] + Glycyl-L-aspartate [cytosol] + H+ [cytosol] + phosphate [cytosol]. Glycyl-L-aspartate transport via ABC system, periplasmatic, no gene assigned.